One subsystem of AGORA2 Escherichia coli PA19, a genome-scale metabolic model of Escherichia coli PA19, version 2.01: 1129 reactions (part 3 of 6).

reaction | equation | compartment | EC | gene rule | PMID
Copper export via ATPase, periplasmatic | ATP [cytosol] + Cu2+ [cytosol] + H2O [cytosol] → ADP [cytosol] + Cu2+ [periplasm] + H+ [cytosol] + phosphate [cytosol] | several | - | - | -
cerivastatin-M1-glucuronide diffusion extracellular to periplasm | cerivastatin-M1-glucuronide [extracellular space] ⇌ cerivastatin-M1-glucuronide [periplasm] | several | - | - | -
Glucuronate transport in via proton symport cerivastatin-M1-glucuronide, periplasmatic | cerivastatin-M1-glucuronide [periplasm] + H+ [periplasm] → cerivastatin-M1-glucuronide [cytosol] + H+ [cytosol] | several | - | - | -
cerivastatin-M23-glucuronide diffusion extracellular to periplasm | cerivastatin-M23-glucuronide [extracellular space] ⇌ cerivastatin-M23-glucuronide [periplasm] | several | - | - | -
Glucuronate transport in via proton symport cerivastatin-M23-glucuronide, periplasmatic | cerivastatin-M23-glucuronide [periplasm] + H+ [periplasm] → cerivastatin-M23-glucuronide [cytosol] + H+ [cytosol] | several | - | - | -
Cyanate diffusion extracellular to periplasm | Cyanate [extracellular space] ⇌ Cyanate [periplasm] | several | - | - | -
Cyanate transport via proton symport, periplasmatic | Cyanate [periplasm] + H+ [periplasm] → Cyanate [cytosol] + H+ [cytosol] | several | - | - | -
Cytidine diffusion extracellular to periplasm | Cytidine [extracellular space] ⇌ Cytidine [periplasm] | several | - | - | -
cytidine transport in via proton symport, periplasmatic | Cytidine [periplasm] + H+ [periplasm] → Cytidine [cytosol] + H+ [cytosol] | several | - | - | -
Cytidine Transport in via Sodium Symport, periplasmatic | Cytidine [periplasm] + Sodium [periplasm] → Cytidine [cytosol] + Sodium [cytosol] | several | - | - | -
Clonazepam diffusion extracellular to periplasm | Clonazepam [extracellular space] ⇌ Clonazepam [periplasm] | several | - | - | -
Deaminated Amiodarone Glucuronide (M14) diffusion extracellular to periplasm | Deaminated Amiodarone Glucuronide (M14) [extracellular space] ⇌ Deaminated Amiodarone Glucuronide (M14) [periplasm] | several | - | - | -
Glucuronate transport in via proton symport Deaminated Amiodarone Glucuronide (M14), periplasmatic | Deaminated Amiodarone Glucuronide (M14) [periplasm] + H+ [periplasm] → Deaminated Amiodarone Glucuronide (M14) [cytosol] + H+ [cytosol] | several | - | - | -
beta-glucuronidase reaction product export Deaminated Amiodarone (M5), periplasmatic | Deaminated Amiodarone (M5) [cytosol] → Deaminated Amiodarone (M5) [periplasm] | several | - | - | -
Deaminated Amiodarone (M5) diffusion extracellular to periplasm | Deaminated Amiodarone (M5) [extracellular space] ⇌ Deaminated Amiodarone (M5) [periplasm] | several | - | - | -
2-deoxyadenosine diffusion extracellular to periplasm | 2-deoxyadenosine [extracellular space] ⇌ 2-deoxyadenosine [periplasm] | several | - | - | -
deoxyadenosine transport in via proton symport reversible, periplasmatic | 2-deoxyadenosine [periplasm] + H+ [periplasm] ⇌ 2-deoxyadenosine [cytosol] + H+ [cytosol] | several | - | - | -
Diclofenac Acyl Glucuronide diffusion extracellular to periplasm | Diclofenac Acyl Glucuronide [extracellular space] ⇌ Diclofenac Acyl Glucuronide [periplasm] | several | - | - | -
Glucuronate transport in via proton symport Diclofenac Acyl Glucuronide, periplasmatic | Diclofenac Acyl Glucuronide [periplasm] + H+ [periplasm] → Diclofenac Acyl Glucuronide [cytosol] + H+ [cytosol] | several | - | - | -
beta-glucuronidase reaction product export Diclofenac, periplasmatic | Diclofenac [cytosol] → Diclofenac [periplasm] | several | - | - | -
Diclofenac diffusion extracellular to periplasm | Diclofenac [extracellular space] ⇌ Diclofenac [periplasm] | several | - | - | -
Deoxycytidine diffusion extracellular to periplasm | Deoxycytidine [extracellular space] ⇌ Deoxycytidine [periplasm] | several | - | - | -
deoxycytidine transport in via proton symport reversible, periplasmatic | Deoxycytidine [periplasm] + H+ [periplasm] ⇌ Deoxycytidine [cytosol] + H+ [cytosol] | several | - | - | -
Di-N-Desethylamiodarone Glucuronide Conjugate (DDEA_Glc)  diffusion extracellular to periplasm | Di-N-Desethylamiodarone Glucuronide Conjugate (DDEA_Glc) [extracellular space] ⇌ Di-N-Desethylamiodarone Glucuronide Conjugate (DDEA_Glc) [periplasm] | several | - | - | -
Glucuronate transport in via proton symport Di-N-Desethylamiodarone Glucuronide Conjugate (DDEA_Glc), periplasmatic | Di-N-Desethylamiodarone Glucuronide Conjugate (DDEA_Glc) [periplasm] + H+ [periplasm] → Di-N-Desethylamiodarone Glucuronide Conjugate (DDEA_Glc) [cytosol] + H+ [cytosol] | several | - | - | -
beta-glucuronidase reaction product export Di-N-Desethylamiodarone (DDEA), periplasmatic | Di-N-Desethylamiodarone (DDEA) [cytosol] → Di-N-Desethylamiodarone (DDEA) [periplasm] | several | - | - | -
Di-N-Desethylamiodarone (DDEA)  diffusion extracellular to periplasm | Di-N-Desethylamiodarone (DDEA) [extracellular space] ⇌ Di-N-Desethylamiodarone (DDEA) [periplasm] | several | - | - | -
Desmethylastemozole Glucuronide diffusion extracellular to periplasm | Desmethylastemozole Glucuronide [extracellular space] ⇌ Desmethylastemozole Glucuronide [periplasm] | several | - | - | -
Glucuronate transport in via proton symport Desmethylastemozole Glucuronide, periplasmatic | Desmethylastemozole Glucuronide [periplasm] + H+ [periplasm] → Desmethylastemozole Glucuronide [cytosol] + H+ [cytosol] | several | - | - | -
beta-glucuronidase reaction product export Desmethylastemizole, periplasmatic | Desmethylastemizole [cytosol] → Desmethylastemizole [periplasm] | several | - | - | -
Desmethylastemizole diffusion extracellular to periplasm | Desmethylastemizole [extracellular space] ⇌ Desmethylastemizole [periplasm] | several | - | - | -
Gemcitabine diffusion extracellular to periplasm | Gemcitabine [extracellular space] ⇌ Gemcitabine [periplasm] | several | - | - | -
Cytidine Deaminase (Gemcitabine), periplasmatic | Gemcitabine + H2O + H+ → 2,2-Difluorodeoxyuridine + Ammonium | periplasm | - | - | -
2,2-Difluorodeoxyuridine diffusion extracellular to periplasm | 2,2-Difluorodeoxyuridine [extracellular space] ⇌ 2,2-Difluorodeoxyuridine [periplasm] | several | - | - | -
Deoxyguanosine diffusion extracellular to periplasm | Deoxyguanosine [extracellular space] ⇌ Deoxyguanosine [periplasm] | several | - | - | -
deoxyguanosine transport in via proton symport, periplasmatic | Deoxyguanosine [periplasm] + H+ [periplasm] → Deoxyguanosine [cytosol] + H+ [cytosol] | several | - | - | -
2,3-dihydroxicinnamic acid diffusion extracellular to periplasm | 2,3-dihydroxicinnamic acid [extracellular space] ⇌ 2,3-dihydroxicinnamic acid [periplasm] | several | - | - | -
2,3-dihydroxicinnamic acid transport in via proton symport reversible, periplasmatic | 2,3-dihydroxicinnamic acid [periplasm] + H+ [periplasm] ⇌ 2,3-dihydroxicinnamic acid [cytosol] + H+ [cytosol] | several | - | - | -
3-(2,3-Dihydroxyphenyl)propanoate diffusion extracellular to periplasm | 3-(2,3-Dihydroxyphenyl)propanoate [extracellular space] ⇌ 3-(2,3-Dihydroxyphenyl)propanoate [periplasm] | several | - | - | -
3-(2,3-Dihydroxyphenyl)propanoate transport in via proton symport reversible, periplasmatic | 3-(2,3-Dihydroxyphenyl)propanoate [periplasm] + H+ [periplasm] ⇌ 3-(2,3-Dihydroxyphenyl)propanoate [cytosol] + H+ [cytosol] | several | - | - | -
Digoxin 16-Glucuronide diffusion extracellular to periplasm | Digoxin 16-Glucuronide [extracellular space] ⇌ Digoxin 16-Glucuronide [periplasm] | several | - | - | -
Glucuronate transport in via proton symport Digoxin 16-Glucuronide, periplasmatic | Digoxin 16-Glucuronide [periplasm] + H+ [periplasm] → Digoxin 16-Glucuronide [cytosol] + H+ [cytosol] | several | - | - | -
beta-glucuronidase reaction product export Digoxin, periplasmatic | Digoxin [cytosol] → Digoxin [periplasm] | several | - | - | -
Digoxin diffusion extracellular to periplasm | Digoxin [extracellular space] ⇌ Digoxin [periplasm] | several | - | - | -
Deoxyinosine diffusion extracellular to periplasm | Deoxyinosine [extracellular space] ⇌ Deoxyinosine [periplasm] | several | - | - | -
deoxyinosine transport in via proton symport, periplasmatic | Deoxyinosine [periplasm] + H+ [periplasm] → Deoxyinosine [cytosol] + H+ [cytosol] | several | - | - | -
Deleobuvir Glucuronide diffusion extracellular to periplasm | Deleobuvir Glucuronide [extracellular space] ⇌ Deleobuvir Glucuronide [periplasm] | several | - | - | -
Glucuronate transport in via proton symport Deleobuvir Glucuronide, periplasmatic | Deleobuvir Glucuronide [periplasm] + H+ [periplasm] → Deleobuvir Glucuronide [cytosol] + H+ [cytosol] | several | - | - | -
beta-glucuronidase reaction product export Deleobuvir, periplasmatic | Deleobuvir [cytosol] → Deleobuvir [periplasm] | several | - | - | -
Deleobuvir diffusion extracellular to periplasm | Deleobuvir [extracellular space] ⇌ Deleobuvir [periplasm] | several | - | - | -
Dimethylamine diffusion extracellular to periplasm | Dimethylamine [extracellular space] ⇌ Dimethylamine [periplasm] | several | - | - | -
Dimethylamine transport via proton symport, reversible, periplasmatic | Dimethylamine [periplasm] + H+ [periplasm] ⇌ Dimethylamine [cytosol] + H+ [cytosol] | several | - | - | -
Dimethyl sulfoxide diffusion extracellular to periplasm | Dimethyl sulfoxide [extracellular space] ⇌ Dimethyl sulfoxide [periplasm] | several | - | - | -
Dimethyl sulfide diffusion extracellular to periplasm | Dimethyl sulfide [extracellular space] ⇌ Dimethyl sulfide [periplasm] | several | - | - | -
beta-glucuronidase reaction product export 5-O-Desmethyl Donepezil, periplasmatic | 5-O-Desmethyl Donepezil [cytosol] → 5-O-Desmethyl Donepezil [periplasm] | several | - | - | -
5-O-Desmethyl Donepezil diffusion extracellular to periplasm | 5-O-Desmethyl Donepezil [extracellular space] ⇌ 5-O-Desmethyl Donepezil [periplasm] | several | - | - | -
beta-glucuronidase reaction product export 6-O-Desmethyldonepezil, periplasmatic | 6-O-Desmethyldonepezil [cytosol] → 6-O-Desmethyldonepezil [periplasm] | several | - | - | -
6-O-Desmethyldonepezil diffusion extracellular to periplasm | 6-O-Desmethyldonepezil [extracellular space] ⇌ 6-O-Desmethyldonepezil [periplasm] | several | - | - | -
Donepezil Metabolite M11 diffusion extracellular to periplasm | Donepezil Metabolite M11 [extracellular space] ⇌ Donepezil Metabolite M11 [periplasm] | several | - | - | -
Glucuronate transport in via proton symport Donepezil Metabolite M11, periplasmatic | Donepezil Metabolite M11 [periplasm] + H+ [periplasm] → Donepezil Metabolite M11 [cytosol] + H+ [cytosol] | several | - | - | -
Donepezil Metabolite M12 diffusion extracellular to periplasm | Donepezil Metabolite M12 [extracellular space] ⇌ Donepezil Metabolite M12 [periplasm] | several | - | - | -
Glucuronate transport in via proton symport Donepezil Metabolite M12, periplasmatic | Donepezil Metabolite M12 [periplasm] + H+ [periplasm] → Donepezil Metabolite M12 [cytosol] + H+ [cytosol] | several | - | - | -
Donepezil Metabolite M13 diffusion extracellular to periplasm | Donepezil Metabolite M13 [extracellular space] ⇌ Donepezil Metabolite M13 [periplasm] | several | - | - | -
Glucuronate transport in via proton symport Donepezil Metabolite M13, periplasmatic | Donepezil Metabolite M13 [periplasm] + H+ [periplasm] → Donepezil Metabolite M13 [cytosol] + H+ [cytosol] | several | - | - | -
Donepezil Metabolite M14 diffusion extracellular to periplasm | Donepezil Metabolite M14 [extracellular space] ⇌ Donepezil Metabolite M14 [periplasm] | several | - | - | -
Glucuronate transport in via proton symport Donepezil Metabolite M14, periplasmatic | Donepezil Metabolite M14 [periplasm] + H+ [periplasm] → Donepezil Metabolite M14 [cytosol] + H+ [cytosol] | several | - | - | -
beta-glucuronidase reaction product export Donepezil Metabolite M9, periplasmatic | Donepezil Metabolite M9 [cytosol] → Donepezil Metabolite M9 [periplasm] | several | - | - | -
Donepezil Metabolite M9 diffusion extracellular to periplasm | Donepezil Metabolite M9 [extracellular space] ⇌ Donepezil Metabolite M9 [periplasm] | several | - | - | -
Etravarine Dihydroxylated Glucuronide diffusion extracellular to periplasm | Etravarine Dihydroxylated Glucuronide [extracellular space] ⇌ Etravarine Dihydroxylated Glucuronide [periplasm] | several | - | - | -
Glucuronate transport in via proton symport Etravarine Dihydroxylated Glucuronide, periplasmatic | Etravarine Dihydroxylated Glucuronide [periplasm] + H+ [periplasm] → Etravarine Dihydroxylated Glucuronide [cytosol] + H+ [cytosol] | several | - | - | -
beta-glucuronidase reaction product export Etravarine Dihydroxylated (M4  M5  M6), periplasmatic | Etravarine Dihydroxylated (M4, M5, M6) [cytosol] → Etravarine Dihydroxylated (M4, M5, M6) [periplasm] | several | - | - | -
Etravarine Dihydroxylated (M4, M5, M6) diffusion extracellular to periplasm | Etravarine Dihydroxylated (M4, M5, M6) [extracellular space] ⇌ Etravarine Dihydroxylated (M4, M5, M6) [periplasm] | several | - | - | -
Dihydroxyvoriconazole Glucuronide diffusion extracellular to periplasm | Dihydroxyvoriconazole Glucuronide [extracellular space] ⇌ Dihydroxyvoriconazole Glucuronide [periplasm] | several | - | - | -
Glucuronate transport in via proton symport Dihydroxyvoriconazole Glucuronide, periplasmatic | Dihydroxyvoriconazole Glucuronide [periplasm] + H+ [periplasm] → Dihydroxyvoriconazole Glucuronide [cytosol] + H+ [cytosol] | several | - | - | -
beta-glucuronidase reaction product export Dihydroxyvoriconazole, periplasmatic | Dihydroxyvoriconazole [cytosol] → Dihydroxyvoriconazole [periplasm] | several | - | - | -
Dihydroxyvoriconazole diffusion extracellular to periplasm | Dihydroxyvoriconazole [extracellular space] ⇌ Dihydroxyvoriconazole [periplasm] | several | - | - | -
2-deoxy-D-ribose diffusion extracellular to periplasm | 2-deoxy-D-ribose [extracellular space] ⇌ 2-deoxy-D-ribose [periplasm] | several | - | - | -
Deoxyribose transport via ABC system, periplasmatic | ATP [cytosol] + 2-deoxy-D-ribose [periplasm] + H2O [cytosol] → ADP [cytosol] + 2-deoxy-D-ribose [cytosol] + H+ [cytosol] + phosphate [cytosol] | several | - | - | -
Deoxyuridine diffusion extracellular to periplasm | Deoxyuridine [extracellular space] ⇌ Deoxyuridine [periplasm] | several | - | - | -
deoxyuridine transport in via proton symport, periplasmatic | Deoxyuridine [periplasm] + H+ [periplasm] → Deoxyuridine [cytosol] + H+ [cytosol] | several | - | - | -
Dextrorphan O-Glucuronide diffusion extracellular to periplasm | Dextrorphan O-Glucuronide [extracellular space] ⇌ Dextrorphan O-Glucuronide [periplasm] | several | - | - | -
Glucuronate transport in via proton symport Dextrorphan O-Glucuronide, periplasmatic | Dextrorphan O-Glucuronide [periplasm] + H+ [periplasm] → Dextrorphan O-Glucuronide [cytosol] + H+ [cytosol] | several | - | - | -
beta-glucuronidase reaction product export Dextrorphan, periplasmatic | Dextrorphan [cytosol] → Dextrorphan [periplasm] | several | - | - | -
Dextrorphan diffusion extracellular to periplasm | Dextrorphan [extracellular space] ⇌ Dextrorphan [periplasm] | several | - | - | -
Efavirenz Glucuronide diffusion extracellular to periplasm | Efavirenz Glucuronide [extracellular space] ⇌ Efavirenz Glucuronide [periplasm] | several | - | - | -
Glucuronate transport in via proton symport Efavirenz Glucuronide, periplasmatic | Efavirenz Glucuronide [periplasm] + H+ [periplasm] → Efavirenz Glucuronide [cytosol] + H+ [cytosol] | several | - | - | -
beta-glucuronidase reaction product export Efavirenz, periplasmatic | Efavirenz [cytosol] → Efavirenz [periplasm] | several | - | - | -
Efavirenz diffusion extracellular to periplasm | Efavirenz [extracellular space] ⇌ Efavirenz [periplasm] | several | - | - | -
Eltrombopag Glucuronide (M2) diffusion extracellular to periplasm | Eltrombopag Glucuronide (M2) [extracellular space] ⇌ Eltrombopag Glucuronide (M2) [periplasm] | several | - | - | -
Glucuronate transport in via proton symport Eltrombopag Glucuronide (M2), periplasmatic | Eltrombopag Glucuronide (M2) [periplasm] + H+ [periplasm] → Eltrombopag Glucuronide (M2) [cytosol] + H+ [cytosol] | several | - | - | -
Eltrombopag M3 (Glucuronide Conjugate) diffusion extracellular to periplasm | Eltrombopag M3 (Glucuronide Conjugate) [extracellular space] ⇌ Eltrombopag M3 (Glucuronide Conjugate) [periplasm] | several | - | - | -
Glucuronate transport in via proton symport Eltrombopag M3 (Glucuronide Conjugate), periplasmatic | Eltrombopag M3 (Glucuronide Conjugate) [periplasm] + H+ [periplasm] → Eltrombopag M3 (Glucuronide Conjugate) [cytosol] + H+ [cytosol] | several | - | - | -
Eltrombopag M4 (Glucuronide Conjugate) diffusion extracellular to periplasm | Eltrombopag M4 (Glucuronide Conjugate) [extracellular space] ⇌ Eltrombopag M4 (Glucuronide Conjugate) [periplasm] | several | - | - | -
Glucuronate transport in via proton symport Eltrombopag M4 (Glucuronide Conjugate), periplasmatic | Eltrombopag M4 (Glucuronide Conjugate) [periplasm] + H+ [periplasm] → Eltrombopag M4 (Glucuronide Conjugate) [cytosol] + H+ [cytosol] | several | - | - | -
beta-glucuronidase reaction product export Eltrombopag, periplasmatic | Eltrombopag [cytosol] → Eltrombopag [periplasm] | several | - | - | -
Eltrombopag diffusion extracellular to periplasm | Eltrombopag [extracellular space] ⇌ Eltrombopag [periplasm] | several | - | - | -
17beta-estradiol 3-glucosiduronic acid diffusion extracellular to periplasm | 17beta-estradiol 3-glucosiduronic acid [extracellular space] ⇌ 17beta-estradiol 3-glucosiduronic acid [periplasm] | several | - | - | -
Glucuronate transport in via proton symport estradiol-17-glucuronide, periplasmatic | 17beta-estradiol 3-glucosiduronic acid [periplasm] + H+ [periplasm] → 17beta-estradiol 3-glucosiduronic acid [cytosol] + H+ [cytosol] | several | - | - | -
beta-glucuronidase reaction product export estradiol, periplasmatic | Estradiol c [cytosol] → Estradiol c [periplasm] | several | - | - | -
estradiol diffusion extracellular to periplasm | Estradiol c [extracellular space] ⇌ Estradiol c [periplasm] | several | - | - | -
16-Glucuronide-estriol diffusion extracellular to periplasm | 16-Glucuronide-estriol [extracellular space] ⇌ 16-Glucuronide-estriol [periplasm] | several | - | - | -
Glucuronate transport in via proton symport estriol-16-glucuronide, periplasmatic | 16-Glucuronide-estriol [periplasm] + H+ [periplasm] → 16-Glucuronide-estriol [cytosol] + H+ [cytosol] | several | - | - | -
beta-glucuronidase reaction product export estriol, periplasmatic | Estriol c [cytosol] → Estriol c [periplasm] | several | - | - | -
estriol diffusion extracellular to periplasm | Estriol c [extracellular space] ⇌ Estriol c [periplasm] | several | - | - | -
estrone 3-glucosiduronic acid diffusion extracellular to periplasm | estrone 3-glucosiduronic acid [extracellular space] ⇌ estrone 3-glucosiduronic acid [periplasm] | several | - | - | -
Glucuronate transport in via proton symport Estrone-3-glucuronide, periplasmatic | estrone 3-glucosiduronic acid [periplasm] + H+ [periplasm] → estrone 3-glucosiduronic acid [cytosol] + H+ [cytosol] | several | - | - | -
estrone diffusion extracellular to periplasm | Estrone cytosol [extracellular space] ⇌ Estrone cytosol [periplasm] | several | - | - | -
beta-glucuronidase reaction product export estrone, periplasmatic | Estrone cytosol [cytosol] → Estrone cytosol [periplasm] | several | - | - | -
etha[c] diffusion extracellular to periplasm | Ethanolamine [extracellular space] ⇌ Ethanolamine [periplasm] | several | - | - | -
Ethanolamine transport in via proton symport, periplasmatic | Ethanolamine [periplasm] + H+ [periplasm] → Ethanolamine [cytosol] + H+ [cytosol] | several | - | - | -
ethanesulfonate diffusion extracellular to periplasm | ethanesulfonate [extracellular space] ⇌ ethanesulfonate [periplasm] | several | - | - | -
ethanesulfonate transport via ABC system, periplasmatic | ATP [cytosol] + ethanesulfonate [periplasm] + H2O [cytosol] → ADP [cytosol] + ethanesulfonate [cytosol] + H+ [cytosol] + phosphate [cytosol] | several | - | - | -
ethanol diffusion extracellular to periplasm | Ethanol [extracellular space] ⇌ Ethanol [periplasm] | several | - | - | -
ethanol reversible transport via proton symport, periplasmatic | Ethanol [periplasm] + H+ [periplasm] ⇌ Ethanol [cytosol] + H+ [cytosol] | several | - | - | -
Ezetimibe Glucuronide diffusion extracellular to periplasm | Ezetimibe Glucuronide [extracellular space] ⇌ Ezetimibe Glucuronide [periplasm] | several | - | - | -
Glucuronate transport in via proton symport Ezetimibe Glucuronide, periplasmatic | Ezetimibe Glucuronide [periplasm] + H+ [periplasm] → Ezetimibe Glucuronide [cytosol] + H+ [cytosol] | several | - | - | -
beta-glucuronidase reaction product export Ezetimibe, periplasmatic | Ezetimibe [cytosol] → Ezetimibe [periplasm] | several | - | - | -
Ezetimibe diffusion extracellular to periplasm | Ezetimibe [extracellular space] ⇌ Ezetimibe [periplasm] | several | - | - | -
formaldehyde diffusion extracellular to periplasm | formaldehyde [extracellular space] ⇌ formaldehyde [periplasm] | several | - | - | -
Free Diffusion, periplasmatic | formaldehyde [periplasm] ⇌ formaldehyde [cytosol] | several | - | - | -
5-Fluorocytosine diffusion extracellular to periplasm | 5-Fluorocytosine [extracellular space] ⇌ 5-Fluorocytosine [periplasm] | several | - | - | -
5-fluorocytosine transport via Faciliated Diffusion, periplasmatic | 5-Fluorocytosine [periplasm] ⇌ 5-Fluorocytosine [cytosol] | several | - | - | -
Fe2+ diffusion extracellular to periplasm | Fe2+ [extracellular space] ⇌ Fe2+ [periplasm] | several | - | - | -
iron (II) transport via ABC system, periplasmatic | ATP [cytosol] + Fe2+ [periplasm] + H2O [cytosol] → ADP [cytosol] + Fe2+ [cytosol] + H+ [cytosol] + phosphate [cytosol] | several | - | - | -
Fe3+ diffusion extracellular to periplasm | Fe3+ [extracellular space] ⇌ Fe3+ [periplasm] | several | - | - | -
iron (III) transport via ABC system, periplasmatic | ATP [cytosol] + Fe3+ [periplasm] + H2O [cytosol] → ADP [cytosol] + Fe3+ [cytosol] + H+ [cytosol] + phosphate [cytosol] | several | 3.6.3.30 | - | -
iron III transport, periplasmatic | Fe3+ [periplasm] → Fe3+ [cytosol] | several | - | - | -
Ferrichrome diffusion extracellular to periplasm | Ferrichrome [extracellular space] ⇌ Ferrichrome [periplasm] | several | - | - | -
Ferrichrome transport via ABC module, periplasmatic | ATP [cytosol] + Ferrichrome [periplasm] + H2O [cytosol] → ADP [cytosol] + Ferrichrome [cytosol] + H+ [cytosol] + phosphate [cytosol] | several | 3.6.3.34 | - | -
Folate secretion, periplasmatic | Folate [cytosol] → Folate [periplasm] | several | - | - | -
Folate diffusion extracellular to periplasm | Folate [extracellular space] ⇌ Folate [periplasm] | several | - | - | -
Formate diffusion extracellular to periplasm | Formate [extracellular space] ⇌ Formate [periplasm] | several | - | - | -
formate transport in via proton symport, periplasmatic | Formate [periplasm] + H+ [periplasm] ⇌ Formate [cytosol] + H+ [cytosol] | several | - | - | -
D-Fructuronate diffusion extracellular to periplasm | D-Fructuronate [extracellular space] ⇌ D-Fructuronate [periplasm] | several | - | - | -
D-fructuronate transport via proton symport, reversible, periplasmatic | D-Fructuronate [periplasm] + H+ [periplasm] ⇌ D-Fructuronate [cytosol] + H+ [cytosol] | several | - | - | -
D-Fructose diffusion extracellular to periplasm | D-Fructose [extracellular space] ⇌ D-Fructose [periplasm] | several | - | - | -
D-fructose transport via PEP:Pyr PTS, periplasmatic | D-Fructose [periplasm] + Phosphoenolpyruvate [cytosol] → D-Fructose 1-phosphate [cytosol] + Pyruvate [cytosol] | several | - | - | -
L-Fucose 1-phosphate diffusion extracellular to periplasm | L-Fucose 1-phosphate [extracellular space] ⇌ L-Fucose 1-phosphate [periplasm] | several | - | - | -
Fucose 1-phosphate transport via phosphate antiport, periplasmatic | L-Fucose 1-phosphate [periplasm] + 2 phosphate [cytosol] ⇌ L-Fucose 1-phosphate [cytosol] + 2 phosphate [periplasm] | several | - | - | -
Fumarate diffusion extracellular to periplasm | Fumarate [extracellular space] ⇌ Fumarate [periplasm] | several | - | - | -
Fumarate transport via proton symport (2 H), periplasmatic | Fumarate [periplasm] + 2 H+ [periplasm] → Fumarate [cytosol] + 2 H+ [cytosol] | several | - | - | -
Fumarate transport via diffusion, periplasmatic | Fumarate [cytosol] ⇌ Fumarate [periplasm] | several | - | - | -
fumarate irreversible transport via symport, periplasmatic | Fumarate [periplasm] + H+ [periplasm] → Fumarate [cytosol] + H+ [cytosol] | several | - | - | -
fluvstatin-glucuronide diffusion extracellular to periplasm | fluvstatin-glucuronide [extracellular space] ⇌ fluvstatin-glucuronide [periplasm] | several | - | - | -
Glucuronate transport in via proton symport fluvstatin-glucuronide, periplasmatic | fluvstatin-glucuronide [periplasm] + H+ [periplasm] → fluvstatin-glucuronide [cytosol] + H+ [cytosol] | several | - | - | -
des-isopropyl-dihydro-fluvastatin-tetranor-glucuronide diffusion extracellular to periplasm | des-isopropyl-dihydro-fluvastatin-tetranor-glucuronide [extracellular space] ⇌ des-isopropyl-dihydro-fluvastatin-tetranor-glucuronide [periplasm] | several | - | - | -
Glucuronate transport in via proton symport des-isopropyl-dihydro-fluvastatin-tetranor-glucuronide, periplasmatic | des-isopropyl-dihydro-fluvastatin-tetranor-glucuronide [periplasm] + H+ [periplasm] → des-isopropyl-dihydro-fluvastatin-tetranor-glucuronide [cytosol] + H+ [cytosol] | several | - | - | -
beta-glucuronidase reaction product export des-isopropyl-dihydro-fluvastatin-tetranor, periplasmatic | des-isopropyl-dihydro-fluvastatin-tetranor [cytosol] → des-isopropyl-dihydro-fluvastatin-tetranor [periplasm] | several | - | - | -
des-isopropyl-dihydro-fluvastatin-tetranor diffusion extracellular to periplasm | des-isopropyl-dihydro-fluvastatin-tetranor [extracellular space] ⇌ des-isopropyl-dihydro-fluvastatin-tetranor [periplasm] | several | - | - | -
beta-glucuronidase reaction product export fluvastatin, periplasmatic | fluvastatin [cytosol] → fluvastatin [periplasm] | several | - | - | -
fluvastatin diffusion extracellular to periplasm | fluvastatin [extracellular space] ⇌ fluvastatin [periplasm] | several | - | - | -
D-Glucose 6-phosphate diffusion extracellular to periplasm | D-Glucose 6-phosphate [extracellular space] ⇌ D-Glucose 6-phosphate [periplasm] | several | - | - | -
Glucose-6-phosphate transport via phosphate antiport, periplasmatic | D-Glucose 6-phosphate [periplasm] + 2 phosphate [cytosol] → D-Glucose 6-phosphate [cytosol] + 2 phosphate [periplasm] | several | - | - | -
D-Galactonate diffusion extracellular to periplasm | D-Galactonate [extracellular space] ⇌ D-Galactonate [periplasm] | several | - | - | -
D-galactonate transport via proton symport, reversible, periplasmatic | D-Galactonate [periplasm] + H+ [periplasm] ⇌ D-Galactonate [cytosol] + H+ [cytosol] | several | - | - | -
D-Galactarate diffusion extracellular to periplasm | D-Galactarate [extracellular space] ⇌ D-Galactarate [periplasm] | several | - | - | -
galactarate transport in via proton symport, periplasmatic | D-Galactarate [periplasm] + H+ [periplasm] ⇌ D-Galactarate [cytosol] + H+ [cytosol] | several | - | - | -
galactitol diffusion extracellular to periplasm | galactitol [extracellular space] ⇌ galactitol [periplasm] | several | - | - | -
Galactitol transport via PEP:Pyr PTS, periplasmatic | galactitol [periplasm] + Phosphoenolpyruvate [cytosol] → Galactitol 1-phosphate [cytosol] + Pyruvate [cytosol] | several | - | - | -
galacturonate transport in via proton symport, periplasmatic | D-Galacturonate [cytosol] + H+ [cytosol] ⇌ D-Galacturonate [periplasm] + H+ [periplasm] | several | - | - | -
D-Galacturonate diffusion extracellular to periplasm | D-Galacturonate [extracellular space] ⇌ D-Galacturonate [periplasm] | several | - | - | -
D-Galactose diffusion extracellular to periplasm | D-Galactose [extracellular space] ⇌ D-Galactose [periplasm] | several | - | - | -
D-galactose transport via ABC system, periplasmatic | ATP [cytosol] + D-Galactose [periplasm] + H2O [cytosol] → ADP [cytosol] + D-Galactose [cytosol] + H+ [cytosol] + phosphate [cytosol] | several | 3.6.3.17 | - | -
Galactose Transport (Uniport), periplasmatic | D-Galactose [periplasm] ⇌ D-Galactose [cytosol] | several | - | - | -
D-Galactose Transport via Proton Symport, periplasmatic | D-Galactose [periplasm] + 2 H+ [periplasm] → D-Galactose [cytosol] + 2 H+ [cytosol] | several | - | - | -
D-Glucosamine diffusion extracellular to periplasm | D-Glucosamine [extracellular space] ⇌ D-Glucosamine [periplasm] | several | - | - | -
D-glucosamine transport via PEP:Pyr PTS, periplasmatic | D-Glucosamine [periplasm] + Phosphoenolpyruvate [cytosol] → D-Glucosamine 6-phosphate [cytosol] + Pyruvate [cytosol] | several | - | - | -
gamma-butyrobetaine transport, periplasmatic | gamma-butyrobetaine [cytosol] → gamma-butyrobetaine [periplasm] | several | - | - | -
glucuronide-conjugate of 3-methoxy-acetaminophen diffusion extracellular to periplasm | glucuronide-conjugate of 3-methoxy-acetaminophen [extracellular space] ⇌ glucuronide-conjugate of 3-methoxy-acetaminophen [periplasm] | several | - | - | -
Glucuronate transport in via proton symport glucuronide-conjugate of 3-methoxy-acetaminophen, periplasmatic | glucuronide-conjugate of 3-methoxy-acetaminophen [periplasm] + H+ [periplasm] → glucuronide-conjugate of 3-methoxy-acetaminophen [cytosol] + H+ [cytosol] | several | - | - | -
D-gluconate diffusion extracellular to periplasm | D-gluconate [extracellular space] ⇌ D-gluconate [periplasm] | several | - | - | -
D-gluconate transport via proton symport, reversible, periplasmatic | D-gluconate [periplasm] + H+ [periplasm] ⇌ D-gluconate [cytosol] + H+ [cytosol] | several | - | - | -
D-glucarate(2-) diffusion extracellular to periplasm | D-glucarate(2-) [extracellular space] ⇌ D-glucarate(2-) [periplasm] | several | - | - | -
glucarate transport in via proton symport, periplasmatic | D-glucarate(2-) [periplasm] + H+ [periplasm] ⇌ D-glucarate(2-) [cytosol] + H+ [cytosol] | several | - | - | -
D-glucuronate diffusion extracellular to periplasm | D-glucuronate [extracellular space] ⇌ D-glucuronate [periplasm] | several | - | - | -
glucuronate transport in via proton symport, periplasmatic | D-glucuronate [periplasm] + H+ [periplasm] ⇌ D-glucuronate [cytosol] + H+ [cytosol] | several | - | - | -
D-glucose diffusion extracellular to periplasm | D-glucose [extracellular space] ⇌ D-glucose [periplasm] | several | - | - | -
D-glucose transport via ABC system, periplasmatic | ATP [cytosol] + D-glucose [periplasm] + H2O [cytosol] → ADP [cytosol] + D-glucose [cytosol] + H+ [cytosol] + phosphate [cytosol] | several | 3.6.3.17 | - | -
D-glucose transport via PEP:Pyr PTS, periplasmatic | D-glucose [periplasm] + Phosphoenolpyruvate [cytosol] → D-Glucose 6-phosphate [cytosol] + Pyruvate [cytosol] | several | - | - | -
L-glutamine diffusion extracellular to periplasm | L-glutamine [extracellular space] ⇌ L-glutamine [periplasm] | several | - | - | -
L-glutamine transport via ABC system, periplasmatic | ATP [cytosol] + L-glutamine [periplasm] + H2O [cytosol] → ADP [cytosol] + L-glutamine [cytosol] + H+ [cytosol] + phosphate [cytosol] | several | 3.6.3.21 | - | -
L-glutamine reversible transport via proton symport, periplasmatic | L-glutamine [periplasm] + H+ [periplasm] ⇌ L-glutamine [cytosol] + H+ [cytosol] | several | - | - | -
Galantamine Glucuronide diffusion extracellular to periplasm | Galantamine Glucuronide [extracellular space] ⇌ Galantamine Glucuronide [periplasm] | several | - | - | -
Glucuronate transport in via proton symport Galantamine Glucuronide, periplasmatic | Galantamine Glucuronide [periplasm] + H+ [periplasm] → Galantamine Glucuronide [cytosol] + H+ [cytosol] | several | - | - | -
beta-glucuronidase reaction product export Galantamine, periplasmatic | Galantamine [cytosol] → Galantamine [periplasm] | several | - | - | -
Galantamine diffusion extracellular to periplasm | Galantamine [extracellular space] ⇌ Galantamine [periplasm] | several | - | - | -
L-glutamate diffusion extracellular to periplasm | L-glutamate [extracellular space] ⇌ L-glutamate [periplasm] | several | - | - | -
L-glutamate transport via ABC system, periplasmatic | ATP [cytosol] + L-glutamate [periplasm] + H2O [cytosol] → ADP [cytosol] + L-glutamate [cytosol] + H+ [cytosol] + phosphate [cytosol] | several | 3.6.3.21 | - | -
L-glutamate transport in via proton symport, periplasmatic | L-glutamate [periplasm] + H+ [periplasm] → L-glutamate [cytosol] + H+ [cytosol] | several | - | - | -
Major Facilitator (Mfs) Tcdb:2.A.18.6.3, periplasmatic | L-glutamate [periplasm] + Sodium [periplasm] → L-glutamate [cytosol] + Sodium [cytosol] | several | - | - | -
Glycyl-L-asparagine diffusion extracellular to periplasm | Glycyl-L-asparagine [extracellular space] ⇌ Glycyl-L-asparagine [periplasm] | several | - | - | -
Glycyl-L-asparagine transport via ABC system, periplasmatic | ATP [cytosol] + Glycyl-L-asparagine [periplasm] + H2O [cytosol] → ADP [cytosol] + Glycyl-L-asparagine [cytosol] + H+ [cytosol] + phosphate [cytosol] | several | - | - | -
Glycyl-L-aspartate diffusion extracellular to periplasm | Glycyl-L-aspartate [extracellular space] ⇌ Glycyl-L-aspartate [periplasm] | several | - | - | -

Subsystem: Transport, periplasmatic